Butanoate metabolism in Corynebacterium ammoniagenes DSM 20306
Subsystem of AGORA 1.03 Corynebacterium ammoniagenes DSM 20306, a genome-scale metabolic model of Corynebacterium ammoniagenes DSM 20306. It holds 5 reactions and 6 genes.

reaction | equation | compartment | EC | gene rule | PMID
GLUTCOADH2: glutaryl-CoA dehydrogenase | FAD + glutaryl-CoA(5-) + H+ → crotonoyl-CoA(4-) + CO2 + FADH2 | cytosol | - | g.2775.peg.1892 | -
MALDDH: malate decarboxylating oxidoreductase (decarboxylating) | D-Malate + NAD+ → CO2 + NADH + pyruvate | cytosol | 1.1.1.83 | g.2775.peg.2262 and g.2775.peg.2262 | -
PHPB2i: acetoacetyl-CoA reductase reversible | Acetoacetyl-CoA + H+ + NADPH → (S)-3-hydroxybutanoyl-CoA(4-) + NADP+ | cytosol | - | g.2775.peg.2248 or g.2775.peg.2248 | -
SSALxr: succinate-semialdehyde dehydrogenase (NAD), reversible | H2O + NAD+ + Succinic semialdehyde ⇌ 2 H+ + NADH + Succinate | cytosol | - | g.2775.peg.100 or g.2775.peg.1109 | -
SSALyr: succinate-semialdehyde dehydrogenase (NADP), reversible | H2O + NADP+ + Succinic semialdehyde ⇌ 2 H+ + NADPH + Succinate | cytosol | - | g.2775.peg.1109 or g.2775.peg.100 or g.2775.peg.707 | -

Genes: g.2775.peg.1892, g.2775.peg.2262, g.2775.peg.2248, g.2775.peg.100, g.2775.peg.1109, g.2775.peg.707